AGORA2 Streptococcus pneumoniae 2070035: Pyruvate metabolism
Organism: Streptococcus pneumoniae 2070035
15 reactions and 18 genes.

1. acetaldehyde dehydrogenase (acetylating), EC 1.2.1.10
   Acetaldehyde + CoA + NAD+ <=> Acetyl-CoA + H+ + NADH  (cytosol)
   Genes: AMCSP03_RS12390

2. Acetyl-CoA:carbon-dioxide ligase (ADP-forming), EC 6.4.1.2
   Acetyl-CoA + Carboxybiotin-carboxyl-carrier protein => Holocarboxylase (biotin covalent bound to Lys residue of apoC) + Malonyl-CoA  (cytosol)
   Genes: AMCSP03_RS05295 and AMCSP03_RS05300

3. phosphotransacetylase, EC 2.3.1.8
   Acetyl-CoA + phosphate <=> Acetyl phosphate + CoA  (cytosol)
   Genes: AMCSP03_RS09005

4. acetate kinase, EC 2.7.2.1
   Acetate + ATP <=> Acetyl phosphate + ADP  (cytosol)
   Genes: AMCSP03_RS12475

5. alcohol dehydrogenase (glycerol), EC 1.1.1.1
   D-Glyceraldehyde + H+ + NADH <=> Glycerol + NAD+  (cytosol)
   Genes: AMCSP03_RS04710 or AMCSP03_RS11470 or AMCSP03_RS12390

6. Lactaldehyde Dehydrogenase, EC 1.2.1.22
   H2O + (S)-lactaldehyde + NAD+ => 2 H+ + L-lactate + NADH  (cytosol)
   Genes: AMCSP03_RS13115

7. L-Lactate dehydrogenase, irreversible
   2 Ferricytochrome c + L-lactate => 2 Ferrocytochrome C + 2 H+ + Pyruvate  (cytosol)
   Genes: AMCSP03_RS09440

8. pyruvate formate lyase, EC 2.3.1.54
   CoA + Pyruvate => Acetyl-CoA + Formate  (cytosol)
   Genes: (AMCSP03_RS04550 or AMCSP03_RS05435) or (AMCSP03_RS04520 or AMCSP03_RS12115)

9. pyruvate oxidase, EC 1.2.3.3
   H+ + O2 + phosphate + Pyruvate => Acetyl phosphate + CO2 + Hydrogen peroxide  (cytosol)
   Genes: AMCSP03_RS06550

10. L-Lactate dehydrogenase (ubiquinone), EC 1.1.2.3
   L-lactate + Ubiquinone-8 => Pyruvate + Ubiquinol-8  (cytosol)
   Genes: AMCSP03_RS09440

11. L-Lactate dehydrogenase (menaquinone), EC 1.1.2.3
   L-lactate + Menaquinone 8 => Menaquinol 8 + Pyruvate  (cytosol)
   Genes: AMCSP03_RS09440

12. phosphoenolpyruvate carboxylase, reversible, EC 4.1.1.31
   H+ + Oxaloacetate + phosphate <=> CO2 + H2O + Phosphoenolpyruvate  (cytosol)
   Genes: AMCSP03_RS08855

13. Dihydroxyacetone phosphotransferase, EC 2.7.1.121
   glycerone + Phosphoenolpyruvate => Dihydroxyacetone phosphate + Pyruvate  (cytosol)
   Genes: AMCSP03_RS09255 or AMCSP03_RS09255

14. Hydroxyacylglutathione Hydrolase, EC 3.1.2.6
   H2O + (R)-S-lactoylglutathionate(1-) => Reduced glutathione + H+ + D-lactate  (cytosol)
   Genes: AMCSP03_RS10570

15. Lactoylglutathione Lyase, EC 4.4.1.5
   Reduced glutathione + methylglyoxal => (R)-S-lactoylglutathionate(1-)  (cytosol)
   Genes: AMCSP03_RS08375